Pathway: Quorum sensing - Mannheimia haemolytica 89010807N
KEGG pathway mhaq02024
Organism: Mannheimia haemolytica 89010807N (Prokaryotes > Bacteria > other Gammaproteobacteria > Mannheimia)
Derived from the reference map by orthology, which does not show that the pathway is active here.
Class: Cellular Processes > Cellular community - prokaryotes

Quorum sensing (QS) is a regulatory system that allows bacteria to share information about cell density and adjust gene expression accordingly. All QS bacteria produce and release chemical signal molecules called autoinducers (AIs) that increase in concentration as a function of cell density. The most commonly studied AIs belong to one of the following three categories: acylated homoserine lactones, also referred to as AI-1, used by Gram-negative bacteria; peptide signals, used by Gram-positive bacteria; and AI-2, used by both Gram-negative and Gram-positive bacteria. QS can be divided into at least 4 steps: production of AIs by the bacterial cell; release of AIs, either actively or passively, into the surrounding environment; recognition of AIs by specific receptors; and leading to changes in gene regulation once they exceed a threshold concentration. The processes controlled by QS include virulence, competence, conjugation, antibiotic production, motility, sporulation, and biofilm formation.

Interactions and regulation (reference wiring, genes placed by orthology):
WC39_02945 [luxS] is linked to R-THMF (relation type not given).

Genes:
WC39_02945: S-ribosylhomocysteinase [K07173; EC 4.4.1.21]
WC39_01780: RNA-binding protein Hfq [K03666]
WC39_10455: anthranilate synthase subunit I [K01657; EC 4.1.3.27]
WC39_10460: anthranilate synthase subunit II [K01658; EC 4.1.3.27]
WC39_03640: phospho-2-dehydro-3-deoxyheptonate aldolase [K01626; EC 2.5.1.54]
WC39_07230: phospho-2-dehydro-3-deoxyheptonate aldolase [K01626; EC 2.5.1.54]
WC39_01895: isomerase [K06998; EC 5.3.3.17]
WC39_06965: amino acid ABC transporter [K01999]
WC39_03685: long-chain fatty acid--CoA ligase [K01897; EC 6.2.1.3]
WC39_09455: long-chain fatty acid--CoA ligase [K01897; EC 6.2.1.3]
WC39_12275: cyclic AMP receptor protein [K10914]
WC39_09630: riboflavin biosynthesis protein RibD [K11752; EC 3.5.4.26, 1.1.1.193]
WC39_01660: membrane protein [K09936]
WC39_11270: peptide ABC transporter substrate-binding protein [K15580]
oppB (WC39_03275): oligopeptide transporter permease [K15581]
WC39_03270: peptide ABC transporter permease [K15582]
WC39_03265: microcin ABC transporter ATP-binding protein [K10823, K15583]
oppD (WC39_09185): oligopeptide transporter ATP-binding component [K15583]
WC39_09180: peptide ABC transporter ATP-binding protein [K10823]
WC39_04295: peptide ABC transporter substrate-binding protein [K02035]
WC39_11570: ABC transporter substrate-binding protein [K02035]
WC39_09385: ABC transporter permease [K02033]
WC39_11575: ABC transporter permease [K02033]
WC39_09390: ABC transporter [K02031]
WC39_11580: ABC transporter permease [K02034]
WC39_11585: ABC transporter ATP-binding protein [K02031]
WC39_09395: ABC transporter [K02032]
WC39_01010: membrane protein insertase [K03217]
WC39_01075: preprotein translocase subunit SecE [K03073]
WC39_08530: preprotein translocase subunit SecG [K03075]
secY (WC39_12995): preprotein translocase subunit SecY [K03076]
yajC (WC39_10065): preprotein translocase subunit YajC [K03210]
secA (WC39_04740): preprotein translocase subunit SecA [K03070; EC 7.4.2.8]
WC39_03335: cell division protein FtsY [K03110]
WC39_02195: preprotein translocase subunit SecB [K03071]
WC39_13290: signal recognition particle [K03106; EC 3.6.5.4]
